Results_151006_Anaerobic_0.25_iMM904_NADcorrected_1127_FTHFLm_Rintala_Anaerobic (tlawrence3/Tasmanian-Devil): Glycerophospholipid metabolism
Organism: Saccharomyces cerevisiae S288C
3 reactions and 3 genes.
The model file names no subsystems; reactions are grouped by the subsystem or pathway that their identifiers have in BiGG, VMH, KEGG or MetaCyc, so a group may be only a fragment of its pathway.

1. Choline kinase (R_CHOLK), EC 2.7.1.32
   ATP + Choline => ADP + Choline_phosphate + H  (cytosol)
   Genes: CKI1

2. Choline phosphate cytididyltransferase (R_CHLPCTD), EC 2.7.7.15
   Choline_phosphate + CTP + H => CDPcholine + Diphosphate  (cytosol)
   Genes: PCT1

3. Glycerol 3 phosphate dehydrogenase  NAD (R_G3PD1ir), EC 1.1.1.8, 1.1.1.94
   Dihydroxyacetone_phosphate + H + Nicotinamide adenine dinucleotide reduced => Glycerol 3 phosphate + NAD+  (cytosol)
   Genes: GPD1

Genes: PCT1, CKI1, GPD1